Glycerolipid and Glycerophospholipid Metabolism in Bacteria in an organism or community that the file does not name
Subsystem of AAA027D23Balanced (celawson87/reverseEcology), a genome-scale metabolic model of an organism or community that the file does not name. It holds 13 reactions and 1 gene.

1. isoheptadecanoyl-CDPdiacylglycerol:sn-glycerol-3-phosphate 3-phosphatidyltransferase, EC 2.7.8.5
   CDP-1,2-diisoheptadecanoylglycerol + Glycerol-3-phosphate ⇌ CMP + Diisoheptadecanoylphosphatidylglycerophosphate  (cytoplasm)
   Genes: kb|g.236157.CDS.121

2. Phosphatidylglycerol synthase (n-C16:0), EC 2.7.8.5
   Glycerol-3-phosphate + CDP-1,2-dihexadecanoylglycerol ⇌ CMP + Phosphatidylglycerophosphate dihexadecanoyl  (cytoplasm)
   Genes: kb|g.236157.CDS.121

3. anteisopentadecanoyl-CDPdiacylglycerol:sn-glycerol-3-phosphate 3-phosphatidyltransferase, EC 2.7.8.5
   Glycerol-3-phosphate + CDP-1,2-dianteisopentadecanoylglycerol ⇌ CMP + Dianteisopentadecanoylphosphatidylglycerophosphate  (cytoplasm)
   Genes: kb|g.236157.CDS.121

4. Phosphatidylglycerol synthase (n-C18:1), EC 2.7.8.5
   Glycerol-3-phosphate + CDP-1,2-dioctadec-11-enoylglycerol ⇌ CMP + Phosphatidylglycerophosphate dioctadec-11-enoyl  (cytoplasm)
   Genes: kb|g.236157.CDS.121

5. Phosphatidylglycerol synthase (n-C14:1), EC 2.7.8.5
   Glycerol-3-phosphate + CDP-1,2-ditetradec-7-enoylglycerol ⇌ CMP + Phosphatidylglycerophosphate ditetradec-7-enoyl  (cytoplasm)
   Genes: kb|g.236157.CDS.121

6. Phosphatidylglycerol synthase (n-C18:0), EC 2.7.8.5
   Glycerol-3-phosphate + CDP-1,2-dioctadecanoylglycerol ⇌ CMP + Phosphatidylglycerophosphate dioctadecanoyl  (cytoplasm)
   Genes: kb|g.236157.CDS.121

7. isohexadecanoyl-CDPdiacylglycerol:sn-glycerol-3-phosphate 3-phosphatidyltransferase, EC 2.7.8.5
   Glycerol-3-phosphate + CDP-1,2-diisohexadecanoylglycerol ⇌ CMP + Diisohexadecanoylphosphatidylglycerophosphate  (cytoplasm)
   Genes: kb|g.236157.CDS.121

8. Phosphatidylglycerol synthase (n-C12:0), EC 2.7.8.5
   Glycerol-3-phosphate + CDP-1,2-didodecanoylglycerol ⇌ CMP + Phosphatidylglycerophosphate didodecanoyl  (cytoplasm)
   Genes: kb|g.236157.CDS.121

9. isotetradecanoyl-CDPdiacylglycerol:sn-glycerol-3-phosphate 3-phosphatidyltransferase, EC 2.7.8.5
   Glycerol-3-phosphate + CDP-1,2-diisotetradecanoylglycerol ⇌ CMP + Diisotetradecanoylphosphatidylglycerophosphate  (cytoplasm)
   Genes: kb|g.236157.CDS.121

10. Phosphatidylglycerol synthase (n-C16:1), EC 2.7.8.5
   Glycerol-3-phosphate + CDP-1,2-dihexadec-9-enoylglycerol ⇌ CMP + Phosphatidylglycerophosphate dihexadec-9-enoyl  (cytoplasm)
   Genes: kb|g.236157.CDS.121

11. Phosphatidylglycerol synthase (n-C14:0), EC 2.7.8.5
   Glycerol-3-phosphate + CDP-1,2-ditetradecanoylglycerol ⇌ CMP + Phosphatidylglycerophosphate ditetradecanoyl  (cytoplasm)
   Genes: kb|g.236157.CDS.121

12. isopentadecanoyl-CDPdiacylglycerol:sn-glycerol-3-phosphate 3-phosphatidyltransferase, EC 2.7.8.5
   Glycerol-3-phosphate + CDP-1,2-diisopentadecanoylglycerol ⇌ CMP + Diisopentadecanoylphosphatidylglycerophosphate  (cytoplasm)
   Genes: kb|g.236157.CDS.121

13. anteisoheptadecanoyl-CDPdiacylglycerol:sn-glycerol-3-phosphate 3-phosphatidyltransferase, EC 2.7.8.5
   Glycerol-3-phosphate + CDP-1,2-dianteisoheptadecanoylglycerol ⇌ CMP + Dianteisoheptadecanoylphosphatidylglycerophosphate  (cytoplasm)
   Genes: kb|g.236157.CDS.121